A KEGG organism pathway
Organism: Bacillus thuringiensis HD-789 (Prokaryotes > Bacteria > Bacilli > Bacillus)
The steps and any description are KEGG's general ones. This genome's genes are matched to them by orthology.

[Reaction sequence 1]
1. D-Glucose 1-phosphate => dTDP-glucose. dTTP + D-Glucose 1-phosphate <=> Diphosphate + dTDP-glucose (R02328, EC 2.7.7.24). Catalysed by glucose-1-phosphate thymidylyltransferase: BTF1_03810.
2. dTDP-glucose => dTDP-4-oxo-6-deoxy-D-glucose. dTDP-glucose <=> dTDP-4-oxo-6-deoxy-D-glucose + H2O (R06513, EC 4.2.1.46). Catalysed by dTDP-glucose 4,6-dehydratase: BTF1_03820.
3. dTDP-4-oxo-6-deoxy-D-glucose <=> dTDP-4-dehydro-beta-L-rhamnose (R06514, EC 5.1.3.13). Catalysed by dTDP-4-dehydrorhamnose 3,5-epimerase: BTF1_03815.
4. dTDP-4-dehydro-beta-L-rhamnose => dTDP-L-rhamnose. dTDP-L-rhamnose + NADP+ <=> dTDP-4-dehydro-beta-L-rhamnose + NADPH + H+ (R02777, EC 1.1.1.133). Catalysed by dTDP-4-dehydrorhamnose reductase: BTF1_03825.

[Reaction sequence 2 (genes listed for only part of it)]
1. D-Glucose 1-phosphate <=> CDP-glucose. CTP + D-Glucose 1-phosphate <=> Diphosphate + CDP-glucose (R00956, EC 2.7.7.33). Catalysed by glucose-1-phosphate cytidylyltransferase: BTF1_14955.
2. CDP-glucose => CDP-4-dehydro-6-deoxy-D-glucose. CDP-glucose <=> CDP-4-dehydro-6-deoxy-D-glucose + H2O (R02426, EC 4.2.1.45). Catalysed by CDP-glucose 4,6-dehydratase: BTF1_14970.
3. CDP-4-dehydro-6-deoxy-D-glucose => CDP-4-dehydro-3,6-dideoxy-D-glucose. Reaction R03391 or R03392. No gene is listed for this step.
4. CDP-4-dehydro-3,6-dideoxy-D-glucose => CDP-abequose. Reaction R08711. No gene is listed for this step.

[Further reactions]
- UDP-N-acetyl-alpha-D-glucosamine => UDP-2-acetamido-2,6-dideoxy-beta-L-arabino-hexos-4-ulose. UDP-N-acetyl-alpha-D-glucosamine <=> UDP-2-acetamido-2,6-dideoxy-beta-L-arabino-hexos-4-ulose + H2O (R09697, EC 4.2.1.115). Catalysed by UDP-N-acetylglucosamine 4,6-dehydratase: BTF1_16815.
- UDP-glucose => UDP-glucuronate. UDP-glucose + H2O + 2 NAD+ <=> UDP-glucuronate + 2 NADH + 2 H+ (R00286, EC 1.1.1.22). Catalysed by UDPglucose 6-dehydrogenase: BTF1_24380, BTF1_24715.
- UDP-2,4-bis(acetamido)-2,4,6-trideoxy-beta-L-altropyranose => 2,4-Bis(acetamido)-2,4,6-trideoxy-beta-L-altropyranose. UDP-2,4-bis(acetamido)-2,4,6-trideoxy-beta-L-altropyranose + H2O <=> 2,4-Bis(acetamido)-2,4,6-trideoxy-beta-L-altropyranose + UDP (R09834, EC 3.6.1.57). Catalysed by UDP-2,4-diacetamido-2,4,6-trideoxy-beta-L-altropyranose hydrolase: BTF1_14870.
- UDP-N-acetyl-alpha-D-glucosamine => UDP-N-acetyl-2-amino-2-deoxy-D-glucuronate. UDP-N-acetyl-alpha-D-glucosamine + 2 NAD+ + H2O <=> UDP-N-acetyl-2-amino-2-deoxy-D-glucuronate + 2 NADH + 2 H+ (R00421, EC 1.1.1.136). Catalysed by UDP-N-acetyl-D-glucosamine dehydrogenase: BTF1_09705, BTF1_00245.
- GDP-4-dehydro-6-deoxy-D-mannose => GDP-4-amino-4,6-dideoxy-alpha-D-mannose. GDP-4-amino-4,6-dideoxy-alpha-D-mannose + 2-Oxoglutarate <=> GDP-4-dehydro-6-deoxy-D-mannose + L-Glutamate (R10460, EC 2.6.1.102). Catalysed by perosamine synthetase: BTF1_09720, BTF1_14880.
- UDP-2-acetamido-4-dehydro-2,6-dideoxyglucose => UDP-2-acetamido-2,6-dideoxy-alpha-D-glucose. UDP-2-acetamido-4-dehydro-2,6-dideoxyglucose + NADPH + H+ <=> UDP-2-acetamido-2,6-dideoxy-alpha-D-glucose + NADP+ (R12556, EC 1.1.1.-). Catalysed by UDP-4-keto-6-deoxy-GlcNAc-4-reductase: BTF1_16810.
- UDP-N-acetyl-alpha-D-glucosamine <=> UDP-N-acetyl-D-mannosamine (R00420, EC 5.1.3.14). Catalysed by UDP-N-acetylglucosamine 2-epimerase (non-hydrolysing): BTF1_24375.
- D-Glucose 1-phosphate <=> UDP-glucose. UTP + D-Glucose 1-phosphate <=> Diphosphate + UDP-glucose (R00289, EC 2.7.7.9). Catalysed by UTP--glucose-1-phosphate uridylyltransferase: BTF1_23120, BTF1_24745.
- N-Acetyl-alpha-D-glucosamine 1-phosphate => UDP-N-acetyl-alpha-D-glucosamine. UTP + N-Acetyl-alpha-D-glucosamine 1-phosphate <=> Diphosphate + UDP-N-acetyl-alpha-D-glucosamine (R00416, EC 2.7.7.23). Catalysed by bifunctional UDP-N-acetylglucosamine pyrophosphorylase / glucosamine-1-phosphate N-acetyltransferase: glmU (BTF1_26270).

[Other genes on the map]
- BTF1_25745: UDP-glucose 4-epimerase [K01784; EC 5.1.3.2]
- BTF1_09715: NAD-dependent epimerase/dehydratase [K01784; EC 5.1.3.2]
- BTF1_24710: UDP-glucose 4-epimerase [K01784; EC 5.1.3.2]
- BTF1_00250: NAD-dependent epimerase/dehydratase [K01784; EC 5.1.3.2]
- BTF1_14885: NAD-dependent epimerase/dehydratase [K01784; EC 5.1.3.2]

[Compounds on the reference map, across all species]
UDP-glucose; UDP-N-acetyl-alpha-D-glucosamine; UDP-alpha-D-galactose; D-Fructose 6-phosphate; GDP-mannose; D-Glucose 1-phosphate; CMP-N-acetylneuraminate; UDP-glucuronate; UDP-N-acetyl-D-galactosamine; N-Acetylneuraminate; D-Mannose 6-phosphate; GDP-L-fucose; CDP-glucose; UDP-D-galacturonate; D-Mannose 1-phosphate; N-Acetyl-D-mannosamine; dTDP-4-dehydro-beta-L-rhamnose; dTDP-glucose; UDP-N-acetyl-D-mannosamine; CDP-4-dehydro-6-deoxy-D-glucose; GDP-4-dehydro-6-deoxy-D-mannose; CDP-abequose; UDP-L-iduronate; GDP-6-deoxy-D-talose; GDP-6-deoxy-D-mannose; dTDP-6-deoxy-beta-L-talose; dTDP-L-rhamnose; CDP-3,6-dideoxy-D-glucose; CDP-3,6-dideoxy-D-mannose; UDP-alpha-D-galactofuranose; dTDP-4-amino-4,6-dideoxy-D-glucose; CDP-4-dehydro-3,6-dideoxy-D-glucose; dTDP-4-amino-4,6-dideoxy-D-galactose; N-Acetyl-alpha-D-glucosamine 1-phosphate; UDP-N-acetyl-2-amino-2-deoxy-D-glucuronate; UDP-2-acetamido-4-dehydro-2,6-dideoxyglucose; UDP-2-acetamido-4-amino-2,4,6-trideoxy-alpha-D-glucose; dTDP-4-acetamido-4,6-dideoxy-D-glucose; UDP-N-acetyl-D-mannosaminouronate; dTDP-D-fucose; dTDP-4-oxo-6-deoxy-D-glucose; dTDP-3-oxo-6-deoxy-D-glucose; dTDP-3-amino-3,6-dideoxy-D-glucose; UDP-N-acetyl-D-galactosaminuronic acid; CDP-4-dehydro-3,6-dideoxy-D-glucose epimer; CDP-ascarylose; UDP-2,3-diacetamido-2,3-dideoxy-alpha-D-glucuronate; UDP-2,3-diacetamido-2,3-dideoxy-alpha-D-mannuronate; UDP-2-acetamido-2,6-dideoxy-beta-L-arabino-hexos-4-ulose; dTDP-3-amino-3,6-dideoxy-alpha-D-galactopyranose; dTDP-3-dehydro-6-deoxy-alpha-D-galactopyranose; UDP-4-amino-4,6-dideoxy-N-acetyl-beta-L-altrosamine; UDP-2,4-bis(acetamido)-2,4,6-trideoxy-beta-L-altropyranose; 2,4-Bis(acetamido)-2,4,6-trideoxy-beta-L-altropyranose; Pseudaminic acid; CMP-pseudaminic acid; dTDP-3-acetamido-3,6-dideoxy-alpha-D-galactopyranose; UDP-2-acetamido-3-amino-2,3-dideoxy-alpha-D-glucuronate; UDP-2-acetamido-2-deoxy-alpha-D-ribo-hex-3-uluronate; dTDP-4-acetamido-4,6-dideoxy-alpha-D-galactose; GDP-4-dehydro-3,6-dideoxy-alpha-D-mannose; GDP-beta-L-colitose; GDP-4-amino-4,6-dideoxy-alpha-D-mannose; GDP-4-acetamido-4,6-dideoxy-alpha-D-mannose; dTDP-alpha-D-fucofuranose; UDP-2-acetamido-2,6-dideoxy-beta-L-talose; UDP-2-acetamido-2,6-dideoxy-beta-L-lyxo-4-hexulose; UDP-N-acetyl-beta-L-fucosamine; UDP-2-acetamido-2-deoxy-alpha-D-galacturonamide; UDP-2,3-dideoxy-2-acetamido-3-acetamidino-alpha-D-mannuronic acid; UDP-2-acetamido-4-(D-alanylamino)-2,4,6-trideoxy-alpha-D-glucopyranose; UDP-2-acetamido-4-(D-alanylamino)-2,4,6-trideoxy-alpha-D-mannopyranose; 2-Acetamido-4-(D-alanylamino)-2,4,6-trideoxy-D-mannopyranose; 5-N-Acetyl-7-N-(D-alanyl)-legionaminic acid; CMP-5-N-acetyl-7-N-(D-alanyl)-legionaminic acid; UDP-2,4-diacetamido-2,4,6-trideoxy-beta-L-idose; UDP-2,4-diacetamido-2,4,6-trideoxy-beta-L-gulose; 2,4-Diacetamido-2,4,6-trideoxy-beta-L-gulose; 5,7-Diacetamido-3,5,7,9-tetradeoxy-L-glycero-D-galacto-non-2-ulosonic acid; CMP-5,7-diacetamido-3,5,7,9-tetradeoxy-L-glycero-D-galacto-non-2-ulosonic acid; dTDP-3-acetamido-3,6-dideoxy-alpha-D-glucose; UDP-2-acetamido-2,6-dideoxy-beta-L-mannose; UDP-2-acetamido-2,6-dideoxy-beta-L-glucose; UDP-2-acetamido-2,6-dideoxy-alpha-D-galactose; UDP-2-acetamido-2,6-dideoxy-alpha-D-glucose; UDP-2,6-dideoxy-2-acetamidino-beta-L-galactose; UDP-4-amino-4,6-dideoxy-N-acetyl-beta-L-idosamine; GDP-N-formyl-alpha-D-perosamine; UDP-2-acetamido-4-amino-2,4,6-trideoxy-D-galactose; UDP-2-acetamido-2-deoxy-L-altruronic acid

Name of this pathway: O-Antigen nucleotide sugar biosynthesis - Bacillus thuringiensis HD-789
KEGG pathway btn00541
Class: Metabolism > Glycan biosynthesis and metabolism

The O-antigen is a repetitive glycan polymer with a repeat unit of two to six sugar residues, and comprises the outermost and immunogenic domain of the lipopolysaccharide (map00540). Most of the sugar residues are derived from nucleotide sugars and the genes for their biosynthesis seem to be well conserved among Gram-negative bacterial species. They include UDP-sugars synthesized from Glc-1P via UDP-Glc or from GlcNAc-1P via UDP-GlcNAc, GDP-sugars synthesized from Fru-6P via GDP-Man, and dTDP-sugars and CDP-sugars synthesized from Glc-1P via dTDP-Glc and CDP-Glc, respectively. CMP-sugars are also synthesized from UDP-GlcNAc. The O-antigen nucleotide sugar biosynthesis genes often form gene clusters with glycosyltransferase genes and other processing genes such as for translocation and polymerization.

[Modules complete in this genome]
- dTDP-L-Rha biosynthesis, Glc-1P => dTDP-L-Rha (M00793)
- UDP-QuiNAc biosynthesis, UDP-GlcNAc => UDP-QuiNAc (M01009)
- UDP-XylNAc biosynthesis, UDP-GlcNAc => UDP-XylNAc (M01005)

[Related pathways]
- Amino sugar and nucleotide sugar metabolism
